AGORA2 Staphylococcus aureus M0438: Lysine metabolism
Organism: Staphylococcus aureus M0438
8 reactions and 8 genes.

reaction | equation | compartment | EC | gene rule | PMID
4-hydroxy-tetrahydrodipicolinate synthase | L-Aspartate 4-semialdehyde + Pyruvate <-> 4-hydroxy-tetrahydrodipicolinate + Water + proton | cytosol | - | 1158531.3.1287.peg | -
4-hydroxy-tetrahydrodipicolinate reductase | 4-hydroxy-tetrahydrodipicolinate + proton + Nicotinamide adenine dinucleotide - reduced <-> Water + Nicotinamide adenine dinucleotide + 2,3,4,5-Tetrahydrodipicolinate | cytosol | - | 1158531.3.1288.peg | -
L,L-diaminopimelate aminotransferase (irreversible) | L-glutamate + Water + proton + 2,3,4,5-Tetrahydrodipicolinate -> LL-2,6-Diaminoheptanedioate + 2-Oxoglutarate | cytosol | - | 1158531.3.1289.peg | -
diaminopimelate epimerase | LL-2,6-Diaminoheptanedioate <-> meso-2,6-Diaminoheptanedioate | cytosol | 5.1.1.7 | UIA_RS09795 | -
diaminopimelate decarboxylase | meso-2,6-Diaminoheptanedioate + proton -> Carbon dioxide + L-lysine | cytosol | 4.1.1.20 | 1158531.3.1633_21.peg | -
lysine decarboxylase | proton + L-lysine -> 1,5-Diaminopentane + Carbon dioxide | cytosol | 4.1.1.18 | UIA_RS05035 | -
Acetyl-L,L-diaminopimelate aminotransferase | 2-Oxoglutarate + N6-Acetyl-LL-2,6-diaminoheptanedioate <-> N Acetyl L 2 amino 6 oxopimelate + L-glutamate | cytosol | 2.6.1.- | 1158531.3.1290.peg | -
N-acetyl-L,L-diaminopimelate deacetylase irreversible | Water + N6-Acetyl-LL-2,6-diaminoheptanedioate -> LL-2,6-Diaminoheptanedioate + Acetate | cytosol | - | 1158531.3.1291_18.peg | -